One subsystem of AGORA2 Escherichia coli KTE28, a genome-scale metabolic model of Escherichia coli KTE28, version 2.01: 204 reactions and 75 genes (part 2 of 2).

104. anteisoheptadecanoyl-phosphatidylserine decarboxylase, EC 4.1.1.65
   H+ + Phosphatidylserine (14-methyl-hexadecanoyl, anteiso-C17) -> CO2 + Phosphatidylethanolamine (14-methyl-hexadecanoyl, anteiso-C17)  (cytosol)
   Genes: WEO_RS01190

105. isotetradecanoyl-glycerol-3-phosphate O-acyltransferase, EC 2.3.1.15
   Glycerol 3-phosphate + H+ + fa1coa,Iso-C14:0 CoA Isotetradecanoyl-CoA -> 1-isotetradecanoyl-sn-glycerol 3-phosphate (12-methyl-tridecanoyl, iso-C14) + CoA  (cytosol)
   Genes: (WEO_RS01935 or WP_001272796.1) or (WEO_RS06930 and WEO_RS17995)

106. isotetradecanoyl-1-acylglycerol-3-phosphate O-acyltransferase, EC 2.3.1.51
   1-isotetradecanoyl-sn-glycerol 3-phosphate (12-methyl-tridecanoyl, iso-C14) + fa1coa,Iso-C14:0 CoA Isotetradecanoyl-CoA -> CoA + H+ + 1,2-diisotetradecanoyl-sn-glycerol 3-phosphate (12-methyl-tridecanoyl, iso-C14)  (cytosol)
   Genes: WP_000965712.1 or WEO_RS07165

107. isotetradecanoyl-phosphatidate cytidylyltransferase, EC 2.7.7.41
   CTP + H+ + 1,2-diisotetradecanoyl-sn-glycerol 3-phosphate (12-methyl-tridecanoyl, iso-C14) -> CDP-1,2-diisotetradecanoylglycerol (12-methyl-tridecanoyl, iso-C14) + Diphosphate  (cytosol)
   Genes: WEO_RS22060 or WP_000922438.1

108. isotetradecanoyl-CDPdiacylglycerolsn-glycerol-3-phosphate 3-phosphatidyltransferase, EC 2.7.8.5
   CDP-1,2-diisotetradecanoylglycerol (12-methyl-tridecanoyl, iso-C14) + Glycerol 3-phosphate -> CMP + H+ + Phosphatidylglycerophosphate (12-methyltridecanoyl, iso-C14)  (cytosol)
   Genes: WP_001160187.1 or WEO_RS13055

109. isotetradecanoyl-Phosphatidylglycerophosphate phosphohydrolase, EC 3.1.3.27
   H2O + Phosphatidylglycerophosphate (12-methyltridecanoyl, iso-C14) -> Phosphatidylglycerol (12-methyltridecanoyl, iso-C14) + phosphate  (cytosol)
   Genes: (WP_000154049.1 or WEO_RS20955) or (WP_001256547.1 or WEO_RS16675)

110. isotetradecanoyl-CDPdiacylglycerol-serine O-phosphatidyltransferase, EC 2.7.8.8
   CDP-1,2-diisotetradecanoylglycerol (12-methyl-tridecanoyl, iso-C14) + L-serine -> CMP + H+ + Phosphatidylserine (12-methyl-tridecanoyl, iso-C14)  (cytosol)
   Genes: WEO_RS09350

111. isotetradecanoyl-phosphatidylserine decarboxylase, EC 4.1.1.65
   H+ + Phosphatidylserine (12-methyl-tridecanoyl, iso-C14) -> CO2 + Phosphatidylethanolamine (12-methyl-tridecanoyl, iso-C14)  (cytosol)
   Genes: WEO_RS01190

112. isopentadecanoyl-glycerol-3-phosphate O-acyltransferase, EC 2.3.1.15
   Glycerol 3-phosphate + H+ + fa3coa,Iso-C15:0 CoA Isopentadecanoyl-CoA -> 1-isopentadecanoyl-sn-glycerol 3-phosphate (13-methyl-tetradecanoyl, iso-C15) + CoA  (cytosol)
   Genes: (WEO_RS01935 or WP_001272796.1) or (WEO_RS06930 and WEO_RS17995)

113. isopentadecanoyl-1-acylglycerol-3-phosphate O-acyltransferase, EC 2.3.1.51
   1-isopentadecanoyl-sn-glycerol 3-phosphate (13-methyl-tetradecanoyl, iso-C15) + fa3coa,Iso-C15:0 CoA Isopentadecanoyl-CoA -> CoA + H+ + 1,2-diisopentadecanoyl-sn-glycerol 3-phosphate (13-methyl-tetradecanoyl, iso-C15)  (cytosol)
   Genes: WEO_RS07165 or WP_000965712.1

114. isopentadecanoyl-phosphatidate cytidylyltransferase, EC 2.7.7.41
   CTP + H+ + 1,2-diisopentadecanoyl-sn-glycerol 3-phosphate (13-methyl-tetradecanoyl, iso-C15) -> CDP-1,2-diisopentadecanoylglycerol (13-methyl-tetradecanoyl, iso-C15) + Diphosphate  (cytosol)
   Genes: WEO_RS22060 or WP_000922438.1

115. isopentadecanoyl-CDPdiacylglycerolsn-glycerol-3-phosphate 3-phosphatidyltransferase, EC 2.7.8.5
   CDP-1,2-diisopentadecanoylglycerol (13-methyl-tetradecanoyl, iso-C15) + Glycerol 3-phosphate -> CMP + H+ + Phosphatidylglycerophosphate (13-methyltetradecanoyl, iso-C15)  (cytosol)
   Genes: WP_001160187.1 or WEO_RS13055

116. isopentadecanoyl-Phosphatidylglycerophosphate phosphohydrolase, EC 3.1.3.27
   H2O + Phosphatidylglycerophosphate (13-methyltetradecanoyl, iso-C15) -> Phosphatidylglycerol (13-methyltetradecanoyl, iso-C15) + phosphate  (cytosol)
   Genes: (WP_000154049.1 or WEO_RS20955) or (WEO_RS16675 or WP_001256547.1)

117. isopentadecanoyl-CDPdiacylglycerol-serine O-phosphatidyltransferase, EC 2.7.8.8
   CDP-1,2-diisopentadecanoylglycerol (13-methyl-tetradecanoyl, iso-C15) + L-serine -> CMP + H+ + Phosphatidylserine (13-methyl-tetradecanoyl, iso-C15)  (cytosol)
   Genes: WEO_RS09350

118. isopentadecanoyl-phosphatidylserine decarboxylase, EC 4.1.1.65
   H+ + Phosphatidylserine (13-methyl-tetradecanoyl, iso-C15) -> CO2 + Phosphatidylethanolamine (13-methyl-tetradecanoyl, iso-C15)  (cytosol)
   Genes: WEO_RS01190

119. isohexadecanoyl-glycerol-3-phosphate O-acyltransferase, EC 2.3.1.15
   Glycerol 3-phosphate + H+ + fa6coa,Iso-C16:0 CoA Isohexadecanoyl-CoA -> 1-isohexadecanoyl-sn-glycerol 3-phosphate (14-methyl-pentadecanoyl, iso-C16) + CoA  (cytosol)
   Genes: (WP_001272796.1 or WEO_RS01935) or (WEO_RS06930 and WEO_RS17995)

120. isohexadecanoyl-1-acylglycerol-3-phosphate O-acyltransferase, EC 2.3.1.51
   1-isohexadecanoyl-sn-glycerol 3-phosphate (14-methyl-pentadecanoyl, iso-C16) + fa6coa,Iso-C16:0 CoA Isohexadecanoyl-CoA -> CoA + H+ + 1,2-diisohexadecanoyl-sn-glycerol 3-phosphate (14-methyl-pentadecanoyl, iso-C16)  (cytosol)
   Genes: WP_000965712.1 or WEO_RS07165

121. isohexadecanoyl-phosphatidate cytidylyltransferase, EC 2.7.7.41
   CTP + H+ + 1,2-diisohexadecanoyl-sn-glycerol 3-phosphate (14-methyl-pentadecanoyl, iso-C16) -> CDP-1,2-diisohexadecanoylglycerol (14-methyl-pentadecanoyl, iso-C16) + Diphosphate  (cytosol)
   Genes: WEO_RS22060 or WP_000922438.1

122. isohexadecanoyl-CDPdiacylglycerolsn-glycerol-3-phosphate 3-phosphatidyltransferase, EC 2.7.8.5
   CDP-1,2-diisohexadecanoylglycerol (14-methyl-pentadecanoyl, iso-C16) + Glycerol 3-phosphate -> CMP + H+ + Phosphatidylglycerophosphate (14-methylpentadecanoyl, iso-C16)  (cytosol)
   Genes: WEO_RS13055 or WP_001160187.1

123. isohexadecanoyl-Phosphatidylglycerophosphate phosphohydrolase, EC 3.1.3.27
   H2O + Phosphatidylglycerophosphate (14-methylpentadecanoyl, iso-C16) -> Phosphatidylglycerol (14-methylpentadecanoyl, iso-C16) + phosphate  (cytosol)
   Genes: (WP_000154049.1 or WEO_RS20955) or (WP_001256547.1 or WEO_RS16675)

124. isohexadecanoyl-CDPdiacylglycerol-serine O-phosphatidyltransferase, EC 2.7.8.8
   CDP-1,2-diisohexadecanoylglycerol (14-methyl-pentadecanoyl, iso-C16) + L-serine -> CMP + H+ + Phosphatidylserine (14-methyl-pentadecanoyl, iso-C16)  (cytosol)
   Genes: WEO_RS09350

125. isohexadecanoyl-phosphatidylserine decarboxylase, EC 4.1.1.65
   H+ + Phosphatidylserine (14-methyl-pentadecanoyl, iso-C16) -> CO2 + Phosphatidylethanolamine (14-methyl-pentadecanoyl, iso-C16)  (cytosol)
   Genes: WEO_RS01190

126. isoheptadecanoyl-glycerol-3-phosphate O-acyltransferase, EC 2.3.1.15
   Glycerol 3-phosphate + fa11coa, Iso-C17:0 CoA Isoheptadecanoyl-CoA -> 1-isoheptadecanoyl-sn-glycerol 3-phosphate (15-methyl-hexadecanoyl, iso-C17) + CoA  (cytosol)
   Genes: (WEO_RS01935 or WP_001272796.1) or (WEO_RS17995 and WEO_RS06930)

127. isoheptadecanoyl-1-acylglycerol-3-phosphate O-acyltransferase, EC 2.3.1.51
   1-isoheptadecanoyl-sn-glycerol 3-phosphate (15-methyl-hexadecanoyl, iso-C17) + fa11coa, Iso-C17:0 CoA Isoheptadecanoyl-CoA -> CoA + 1,2-diisoheptadecanoyl-sn-glycerol 3-phosphate (15-methyl-hexadecanoyl, iso-C17)  (cytosol)
   Genes: WP_000965712.1 or WEO_RS07165

128. isoheptadecanoyl-phosphatidate cytidylyltransferase, EC 2.7.7.41
   CTP + H+ + 1,2-diisoheptadecanoyl-sn-glycerol 3-phosphate (15-methyl-hexadecanoyl, iso-C17) -> CDP-1,2-diisoheptadecanoylglycerol (15-methyl-hexadecanoyl, iso-C17) + Diphosphate  (cytosol)
   Genes: WP_000922438.1 or WEO_RS22060

129. isoheptadecanoyl-CDPdiacylglycerolsn-glycerol-3-phosphate 3-phosphatidyltransferase, EC 2.7.8.5
   CDP-1,2-diisoheptadecanoylglycerol (15-methyl-hexadecanoyl, iso-C17) + Glycerol 3-phosphate -> CMP + H+ + Phosphatidylglycerophosphate (15-methyl-hexadecanoyl, iso-C17)  (cytosol)
   Genes: WEO_RS13055 or WP_001160187.1

130. isoheptadecanoyl-Phosphatidylglycerophosphate phosphohydrolase, EC 3.1.3.27
   H2O + Phosphatidylglycerophosphate (15-methyl-hexadecanoyl, iso-C17) -> Phosphatidylglycerol (15-methyl-hexadecanoyl, iso-C17) + phosphate  (cytosol)
   Genes: (WEO_RS20955 or WP_000154049.1) or (WP_001256547.1 or WEO_RS16675)

131. isoheptadecanoyl-CDPdiacylglycerol-serine O-phosphatidyltransferase, EC 2.7.8.8
   CDP-1,2-diisoheptadecanoylglycerol (15-methyl-hexadecanoyl, iso-C17) + L-serine -> CMP + H+ + Phosphatidylserine (15-methyl-hexadecanoyl, iso-C17)  (cytosol)
   Genes: WEO_RS09350

132. isoheptadecanoyl-phosphatidylserine decarboxylase, EC 4.1.1.65
   H+ + Phosphatidylserine (15-methyl-hexadecanoyl, iso-C17) -> CO2 + Phosphatidylethanolamine (15-methyl-hexadecanoyl, iso-C17)  (cytosol)
   Genes: WEO_RS01190

133. Glycerol-3-Phosphate Dehydrogenase (NAD), EC 1.1.1.94
   Glycerol 3-phosphate + NAD+ <-> Dihydroxyacetone phosphate + H+ + NADH  (cytosol)
   Genes: WEO_RS04280 or WEO_RS04280

134. Alkaline Phosphatase, EC 3.1.3.1
   Dihydroxyacetone phosphate + H2O -> glycerone + phosphate  (cytosol)
   Genes: (WEO_RS21120 or WP_001295821.1) or WP_000114249.1

135. Acyl-CoA:glycerone-phosphate O-acyltransferase
   Acyl coenzyme A + Dihydroxyacetone phosphate <-> 1-acylglycerone 3-phosphate(2-) + CoA + H+  (cytosol)
   Genes: WEO_RS02105 or WP_001122785.1

136. glycerol-3-phosphate dehydrogenase (NADP), EC 1.1.1.94
   Glycerol 3-phosphate + NADP+ -> Dihydroxyacetone phosphate + H+ + NADPH  (cytosol)
   Genes: WEO_RS04280 or WEO_RS04280

137. glycerol-3-phosphate dehydrogenase (ubiquinone-8), EC 1.1.99.5
   Glycerol 3-phosphate + Ubiquinone-8 -> Dihydroxyacetone phosphate + Ubiquinol-8  (cytosol)
   Genes: WP_001527844.1

138. glycerol-3-phosphate dehydrogenase (menaquinone-8), EC 1.1.99.5
   Glycerol 3-phosphate + Menaquinone 8 -> Dihydroxyacetone phosphate + Menaquinol 8  (cytosol)
   Genes: WEO_RS05225 or ((WP_001209934.1 or WEO_RS11155) and WEO_RS11160)

139. glycerol-3-phosphate dehydrogenase (demethylmenaquinone-8), EC 1.1.99.5
   2-Demethylmenaquinone 8 + Glycerol 3-phosphate -> 2-Demethylmenaquinol 8 + Dihydroxyacetone phosphate  (cytosol)
   Genes: WEO_RS05225 or ((WEO_RS11155 or WP_001209934.1) and WEO_RS11160)

140. glycerol 3 phosphate dehydrogenase FAD irreversible
   FAD + Glycerol 3-phosphate -> Dihydroxyacetone phosphate + FADH2  (cytosol)
   Genes: (WP_001209934.1 or WEO_RS11155) or WEO_RS05225 or WEO_RS11160 or WP_001527844.1

141. Phosphatidylserine syntase (n-C14:0), EC 2.7.8.8
   CDP-1,2-ditetradecanoylglycerol + L-serine -> CMP + H+ + phosphatidylserine (ditetradecanoyl, n-C14:0)  (cytosol)
   Genes: WEO_RS09350

142. Phosphatidylserine decarboxylase (n-C14:0), EC 4.1.1.65
   H+ + phosphatidylserine (ditetradecanoyl, n-C14:0) -> CO2 + phosphatidylethanolamine (ditetradecanoyl, n-C14:0)  (cytosol)
   Genes: WEO_RS01190

143. N-Acyl-L-amino-acid amidohydrolase
   N-Acyl-L-amino acid + H2O <-> R total + H+ + L-2-Amino acid  (cytosol)
   Genes: WP_001277795.1

144. 6-carboxyhexanoate-CoA ligase, EC 6.2.1.14
   ATP + CoA + Pimelate -> AMP + Pimeloyl-CoA + Diphosphate  (cytosol)

145. diacylglycerol kinase (n-C12:0), EC 2.7.1.107
   1,2-Diacyl-sn-glycerol (didodecanoyl, n-C12:0) + ATP -> ADP + H+ + 1,2-didodecanoyl-sn-glycerol 3-phosphate  (cytosol)
   Genes: WEO_RS01930 or WP_000002907.1

146. diacylglycerol kinase (n-C14:0), EC 2.7.1.107
   1,2-Diacyl-sn-glycerol (ditetradecanoyl, n-C14:0) + ATP -> ADP + H+ + 1,2-ditetradecanoyl-sn-glycerol 3-phosphate  (cytosol)
   Genes: WEO_RS01930 or WP_000002907.1

147. diacylglycerol kinase (n-C14:1), EC 2.7.1.107
   1,2-Diacyl-sn-glycerol (ditetradec-7-enoyl, n-C14:1) + ATP -> ADP + H+ + 1,2-ditetradec-7-enoyl-sn-glycerol 3-phosphate  (cytosol)
   Genes: WEO_RS01930 or WP_000002907.1

148. diacylglycerol kinase (n-C16:0), EC 2.7.1.107
   1,2-Diacyl-sn-glycerol (dihexadecanoyl, n-C16:0) + ATP -> ADP + H+ + 1,2-dihexadecanoyl-sn-glycerol 3-phosphate  (cytosol)
   Genes: WP_000002907.1 or WEO_RS01930

149. diacylglycerol kinase (n-C16:1), EC 2.7.1.107
   1,2-Diacyl-sn-glycerol (dihexadec-9-enoyl, n-C16:1) + ATP -> ADP + H+ + 1,2-dihexadec-9-enoyl-sn-glycerol 3-phosphate  (cytosol)
   Genes: WEO_RS01930 or WP_000002907.1

150. diacylglycerol kinase (n-C18:0), EC 2.7.1.107
   1,2-Diacyl-sn-glycerol (dioctadecanoyl, n-C18:0) + ATP -> ADP + H+ + 1,2-dioctadecanoyl-sn-glycerol 3-phosphate  (cytosol)
   Genes: WP_000002907.1 or WEO_RS01930

151. diacylglycerol kinase (n-C18:1), EC 2.7.1.107
   1,2-Diacyl-sn-glycerol (dioctadec-11-enoyl, n-C18:1) + ATP -> ADP + H+ + 1,2-dioctadec-11-enoyl-sn-glycerol 3-phosphate  (cytosol)
   Genes: WP_000002907.1 or WEO_RS01930

152. Ethanolamine-Phosphate Cytidylyltransferase, EC 2.7.7.14
   (2-Aminoethyl)phosphonate + CTP + H+ -> CMP-2-aminoethylphosphonate + Diphosphate  (cytosol)
   Genes: WEO_RS20045

153. Glycerophosphodiester Phosphodiesterase (Glycerophosphocholine), EC 3.1.4.2, 3.1.4.46
   sn-Glycero-3-phosphocholine + H2O -> Choline + Glycerol 3-phosphate + H+  (cytosol)
   Genes: (WEO_RS05120 or WP_000779084.1 or WP_000073605.1) or WEO_RS11170

154. Choline dehydrogenase (NADP)
   Choline + NADP+ <-> betaine aldehyde + H+ + NADPH  (cytosol)
   Genes: WEO_RS04370 or WEO_RS19840 or WEO_RS15715 or WP_001528229.1 or WP_001058802.1 or WEO_RS21280 or WEO_RS00645 or WEO_RS16860 or WP_001526755.1

155. Phosphatidylcholine:Sterol O-Acyltransferase, EC 2.3.1.43
   cholesterol + Phosphatidylcholine -> lysophosphatidylcholine + cholesterol ester  (cytosol)
   Genes: WP_001526778.1 or WP_001525647.1 or WEO_RS19415

156. Lysolecithin 2,3-acylmutase
   2-Acyl-Sn-Glycero-3-Phosphocholine <-> lysophosphatidylcholine  (cytosol)
   Genes: WEO_RS06400 or WP_000071153.1

157. anteisoheptadecanoyl-Diacylglycerol kinase, EC 2.7.1.107
   1,2-Dianteisoheptadecanoyl-sn-glycerol + ATP -> ADP + H+ + 1,2-dianteisoheptadecanoyl-sn-glycerol 3-phosphate (14-methyl-hexadecanoyl, anteiso-C17)  (cytosol)
   Genes: WEO_RS01930 or WP_000002907.1

158. anteisopentadecanoyl-Diacylglycerol kinase, EC 2.7.1.107
   1,2-Dianteisopentadecanoyl-sn-glycerol + ATP -> ADP + H+ + 1,2-dianteisopentadecanoyl-sn-glycerol 3-phosphate (12-methyl-tetradecanoyl, anteiso-C15)  (cytosol)
   Genes: WP_000002907.1 or WEO_RS01930

159. isoheptadecanoyl-Diacylglycerol kinase, EC 2.7.1.107
   1,2-Diisoheptadecanoyl-sn-glycerol + ATP -> ADP + H+ + 1,2-diisoheptadecanoyl-sn-glycerol 3-phosphate (15-methyl-hexadecanoyl, iso-C17)  (cytosol)
   Genes: WEO_RS01930 or WP_000002907.1

160. isohexadecanoyl-Diacylglycerol kinase, EC 2.7.1.107
   1,2-Diisohexadecanoyl-sn-glycerol + ATP -> ADP + H+ + 1,2-diisohexadecanoyl-sn-glycerol 3-phosphate (14-methyl-pentadecanoyl, iso-C16)  (cytosol)
   Genes: WP_000002907.1 or WEO_RS01930

161. isopentadecanoyl-Diacylglycerol kinase, EC 2.7.1.107
   1,2-Diisopentadecanoyl-sn-glycerol + ATP -> ADP + H+ + 1,2-diisopentadecanoyl-sn-glycerol 3-phosphate (13-methyl-tetradecanoyl, iso-C15)  (cytosol)
   Genes: WEO_RS01930 or WP_000002907.1

162. isotetradecanoyl-Diacylglycerol kinase, EC 2.7.1.107
   1,2-Diisotetradecanoyl-sn-glycerol + ATP -> ADP + H+ + 1,2-diisotetradecanoyl-sn-glycerol 3-phosphate (12-methyl-tridecanoyl, iso-C14)  (cytosol)
   Genes: WEO_RS01930 or WP_000002907.1

163. Lysophospholipase L1 (2-acylglycerophosphoethanolamine, n-C12:0), EC 3.1.1.5
   1-Acyl-sn-glycero-3-phosphoethanolamine (n-C12:0) + H2O -> laurate + sn-Glycero-3-phosphoethanolamine + H+  (cytosol)
   Genes: WEO_RS03185 or WP_001525959.1

164. Glycerophosphodiester phosphodiesterase (Glycerophosphoethanolamine), EC 3.1.4.46
   sn-Glycero-3-phosphoethanolamine + H2O -> Ethanolamine + Glycerol 3-phosphate + H+  (cytosol)
   Genes: (WP_000073605.1 or WEO_RS05120 or WP_000779084.1) or WEO_RS11170

165. Lysophospholipase L1 (2-acylglycerophosphoethanolamine, n-C14:0), EC 3.1.1.5
   1-Acyl-sn-glycero-3-phosphoethanolamine (n-C14:0) + H2O -> sn-Glycero-3-phosphoethanolamine + H+ + tetradecanoate (n-C14:0)  (cytosol)
   Genes: WP_001525959.1 or WEO_RS03185

166. Lysophospholipase L1 (2-acylglycerophosphoethanolamine, n-C14:1), EC 3.1.1.5
   1-Acyl-sn-glycero-3-phosphoethanolamine (n-C14:1) + H2O -> sn-Glycero-3-phosphoethanolamine + H+ + tetradecenoate (n-C14:1)  (cytosol)
   Genes: WEO_RS03185 or WP_001525959.1

167. Lysophospholipase L1 (2-acylglycerophosphoethanolamine, n-C16:0), EC 3.1.1.5
   1-Acyl-sn-glycero-3-phosphoethanolamine (n-C16:0) + H2O -> sn-Glycero-3-phosphoethanolamine + H+ + Hexadecanoate (n-C16:0)  (cytosol)
   Genes: WEO_RS03185 or WP_001525959.1

168. Lysophospholipase L1 (2-acylglycerophosphoethanolamine, n-C16:1), EC 3.1.1.5
   1-Acyl-sn-glycero-3-phosphoethanolamine (n-C16:1) + H2O -> sn-Glycero-3-phosphoethanolamine + H+ + Hexadecenoate (n-C16:1)  (cytosol)
   Genes: WP_001525959.1 or WEO_RS03185

169. Lysophospholipase L1 (2-acylglycerophosphoethanolamine, n-C18:0), EC 3.1.1.5
   1-Acyl-sn-glycero-3-phosphoethanolamine (n-C18:0) + H2O -> sn-Glycero-3-phosphoethanolamine + H+ + octadecanoate (n-C18:0)  (cytosol)
   Genes: WEO_RS03185 or WP_001525959.1

170. Lysophospholipase L1 (2-acylglycerophosphoethanolamine, n-C18:1), EC 3.1.1.5
   1-Acyl-sn-glycero-3-phosphoethanolamine (n-C18:1) + H2O -> sn-Glycero-3-phosphoethanolamine + H+ + octadecenoate (n-C18:1)  (cytosol)
   Genes: WP_001525959.1 or WEO_RS03185

171. Lysophospholipase L1 (2-acylglycerophosphoglycerol, n-C12:0), EC 3.1.1.5
   1-Acyl-sn-glycero-3-phosphoglycerol (n-C12:0) + H2O -> laurate + Glycerophosphoglycerol + H+  (cytosol)
   Genes: WP_001525959.1 or WEO_RS03185

172. Glycerophosphodiester phosphodiesterase (Glycerophosphoglycerol), EC 3.1.4.46
   Glycerophosphoglycerol + H2O -> Glycerol 3-phosphate + Glycerol + H+  (cytosol)
   Genes: (WP_000073605.1 or WEO_RS05120 or WP_000779084.1) or WEO_RS11170

173. Lysophospholipase L1 (2-acylglycerophosphoglycerol, n-C14:0), EC 3.1.1.5
   1-Acyl-sn-glycero-3-phosphoglycerol (n-C14:0) + H2O -> Glycerophosphoglycerol + H+ + tetradecanoate (n-C14:0)  (cytosol)
   Genes: WEO_RS03185 or WP_001525959.1

174. Lysophospholipase L1 (2-acylglycerophosphoglycerol, n-C14:1), EC 3.1.1.5
   1-Acyl-sn-glycero-3-phosphoglycerol (n-C14:1) + H2O -> Glycerophosphoglycerol + H+ + tetradecenoate (n-C14:1)  (cytosol)
   Genes: WP_001525959.1 or WEO_RS03185

175. Lysophospholipase L1 (2-acylglycerophosphoglycerol, n-C16:0), EC 3.1.1.5
   1-Acyl-sn-glycero-3-phosphoglycerol (n-C16:0) + H2O -> Glycerophosphoglycerol + H+ + Hexadecanoate (n-C16:0)  (cytosol)
   Genes: WEO_RS03185 or WP_001525959.1

176. Lysophospholipase L1 (2-acylglycerophosphoglycerol, n-C16:1), EC 3.1.1.5
   1-Acyl-sn-glycero-3-phosphoglycerol (n-C16:1) + H2O -> Glycerophosphoglycerol + H+ + Hexadecenoate (n-C16:1)  (cytosol)
   Genes: WEO_RS03185 or WP_001525959.1

177. Lysophospholipase L1 (2-acylglycerophosphoglycerol, n-C18:0), EC 3.1.1.5
   1-Acyl-sn-glycero-3-phosphoglycerol (n-C18:0) + H2O -> Glycerophosphoglycerol + H+ + octadecanoate (n-C18:0)  (cytosol)
   Genes: WEO_RS03185 or WP_001525959.1

178. Lysophospholipase L1 (2-acylglycerophosphoglycerol, n-C18:1), EC 3.1.1.5
   1-Acyl-sn-glycero-3-phosphoglycerol (n-C18:1) + H2O -> Glycerophosphoglycerol + H+ + octadecenoate (n-C18:1)  (cytosol)
   Genes: WEO_RS03185 or WP_001525959.1

179. Lysophospholipase L2 (2-acylglycerophosphotidate, n-C12:0), EC 3.1.1.5
   2-dodecanoyl-sn-glycerol 3-phosphate + H2O -> laurate + Glycerol 3-phosphate + 2 H+  (cytosol)
   Genes: WP_001525959.1 or WEO_RS03185

180. Lysophospholipase L2 (2-acylglycerophosphotidate, n-C14:0), EC 3.1.1.5
   2-tetradecanoyl-sn-glycerol 3-phosphate + H2O -> Glycerol 3-phosphate + 2 H+ + tetradecanoate (n-C14:0)  (cytosol)
   Genes: WP_001525959.1 or WEO_RS03185

181. Lysophospholipase L2 (2-acylglycerophosphotidate, n-C14:1), EC 3.1.1.5
   2-tetradec-7-enoyl-sn-glycerol 3-phosphate + H2O -> Glycerol 3-phosphate + 2 H+ + tetradecenoate (n-C14:1)  (cytosol)
   Genes: WEO_RS03185 or WP_001525959.1

182. Lysophospholipase L2 (2-acylglycerophosphotidate, n-C16:0), EC 3.1.1.5
   2-hexadecanoyl-sn-glycerol 3-phosphate + H2O -> Glycerol 3-phosphate + 2 H+ + Hexadecanoate (n-C16:0)  (cytosol)
   Genes: WP_001525959.1 or WEO_RS03185

183. Lysophospholipase L2 (2-acylglycerophosphotidate, n-C16:1), EC 3.1.1.5
   2-hexadec-9-enoyl-sn-glycerol 3-phosphate + H2O -> Glycerol 3-phosphate + 2 H+ + Hexadecenoate (n-C16:1)  (cytosol)
   Genes: WP_001525959.1 or WEO_RS03185

184. Lysophospholipase L2 (2-acylglycerophosphotidate, n-C18:0), EC 3.1.1.5
   2-octadecanoyl-sn-glycerol 3-phosphate + H2O -> Glycerol 3-phosphate + 2 H+ + octadecanoate (n-C18:0)  (cytosol)
   Genes: WP_001525959.1 or WEO_RS03185

185. Lysophospholipase L2 (2-acylglycerophosphotidate, n-C18:1), EC 3.1.1.5
   2-octadec-11-enoyl-sn-glycerol 3-phosphate + H2O -> Glycerol 3-phosphate + 2 H+ + octadecenoate (n-C18:1)  (cytosol)
   Genes: WP_001525959.1 or WEO_RS03185

186. Lysophospholipase L2 (2-acylglycerophosphoethanolamine, n-C12:0), EC 3.1.1.5
   2-Acyl-sn-glycero-3-phosphoethanolamine (n-C12:0) + H2O -> laurate + sn-Glycero-3-phosphoethanolamine + H+  (cytosol)
   Genes: WEO_RS03185 or WP_001525959.1

187. Lysophospholipase L2 (2-acylglycerophosphoethanolamine, n-C14:0), EC 3.1.1.5
   2-Acyl-sn-glycero-3-phosphoethanolamine (n-C14:0) + H2O -> sn-Glycero-3-phosphoethanolamine + H+ + tetradecanoate (n-C14:0)  (cytosol)
   Genes: WP_001525959.1 or WEO_RS03185

188. Lysophospholipase L2 (2-acylglycerophosphoethanolamine, n-C14:1), EC 3.1.1.5
   2-Acyl-sn-glycero-3-phosphoethanolamine (n-C14:1) + H2O -> sn-Glycero-3-phosphoethanolamine + H+ + tetradecenoate (n-C14:1)  (cytosol)
   Genes: WP_001525959.1 or WEO_RS03185

189. Lysophospholipase L2 (2-acylglycerophosphoethanolamine, n-C16:0), EC 3.1.1.5
   2-Acyl-sn-glycero-3-phosphoethanolamine (n-C16:0) + H2O -> sn-Glycero-3-phosphoethanolamine + H+ + Hexadecanoate (n-C16:0)  (cytosol)
   Genes: WP_001525959.1 or WEO_RS03185

190. Lysophospholipase L2 (2-acylglycerophosphoethanolamine, n-C16:1), EC 3.1.1.5
   2-Acyl-sn-glycero-3-phosphoethanolamine (n-C16:1) + H2O -> sn-Glycero-3-phosphoethanolamine + H+ + Hexadecenoate (n-C16:1)  (cytosol)
   Genes: WP_001525959.1 or WEO_RS03185

191. Lysophospholipase L2 (2-acylglycerophosphoethanolamine, n-C18:0), EC 3.1.1.5
   2-Acyl-sn-glycero-3-phosphoethanolamine (n-C18:0) + H2O -> sn-Glycero-3-phosphoethanolamine + H+ + octadecanoate (n-C18:0)  (cytosol)
   Genes: WP_001525959.1 or WEO_RS03185

192. Lysophospholipase L2 (2-acylglycerophosphoethanolamine, n-C18:1), EC 3.1.1.5
   2-Acyl-sn-glycero-3-phosphoethanolamine (n-C18:1) + H2O -> sn-Glycero-3-phosphoethanolamine + H+ + octadecenoate (n-C18:1)  (cytosol)
   Genes: WP_001525959.1 or WEO_RS03185

193. Lysophospholipase L2 (2-acylglycerophosphoglycerol, n-C12:0), EC 3.1.1.5
   2-Acyl-sn-glycero-3-phosphoglycerol (n-C12:0) + H2O -> laurate + Glycerophosphoglycerol + H+  (cytosol)
   Genes: WP_001525959.1 or WEO_RS03185

194. Lysophospholipase L2 (2-acylglycerophosphoglycerol, n-C14:0), EC 3.1.1.5
   2-Acyl-sn-glycero-3-phosphoglycerol (n-C14:0) + H2O -> Glycerophosphoglycerol + H+ + tetradecanoate (n-C14:0)  (cytosol)
   Genes: WEO_RS03185 or WP_001525959.1

195. Lysophospholipase L2 (2-acylglycerophosphoglycerol, n-C14:1), EC 3.1.1.5
   2-Acyl-sn-glycero-3-phosphoglycerol (n-C14:1) + H2O -> Glycerophosphoglycerol + H+ + tetradecenoate (n-C14:1)  (cytosol)
   Genes: WEO_RS03185 or WP_001525959.1

196. Lysophospholipase L2 (2-acylglycerophosphoglycerol, n-C16:0), EC 3.1.1.5
   2-Acyl-sn-glycero-3-phosphoglycerol (n-C16:0) + H2O -> Glycerophosphoglycerol + H+ + Hexadecanoate (n-C16:0)  (cytosol)
   Genes: WEO_RS03185 or WP_001525959.1

197. Lysophospholipase L2 (2-acylglycerophosphoglycerol, n-C16:1), EC 3.1.1.5
   2-Acyl-sn-glycero-3-phosphoglycerol (n-C16:1) + H2O -> Glycerophosphoglycerol + H+ + Hexadecenoate (n-C16:1)  (cytosol)
   Genes: WP_001525959.1 or WEO_RS03185

198. Lysophospholipase L2 (2-acylglycerophosphoglycerol, n-C18:0), EC 3.1.1.5
   2-Acyl-sn-glycero-3-phosphoglycerol (n-C18:0) + H2O -> Glycerophosphoglycerol + H+ + octadecanoate (n-C18:0)  (cytosol)
   Genes: WEO_RS03185 or WP_001525959.1

199. Lysophospholipase L2 (2-acylglycerophosphoglycerol, n-C18:1), EC 3.1.1.5
   2-Acyl-sn-glycero-3-phosphoglycerol (n-C18:1) + H2O -> Glycerophosphoglycerol + H+ + octadecenoate (n-C18:1)  (cytosol)
   Genes: WP_001525959.1 or WEO_RS03185

200. Serine-phosphoethanolamine ethanolaminephosphohydrolase
   H2O + Serine phosphoethanolamine <-> O-phosphonatoethanaminium(1-) + H+ + L-serine  (cytosol)
   Genes: WEO_RS07065 or WEO_RS15155

201. Phosphoethanolamine Cytidyltransferase, EC 2.7.7.14
   CTP + O-phosphonatoethanaminium(1-) + H+ -> CDP-ethanolamine(1-) + Diphosphate  (cytosol)
   Genes: WEO_RS20045

202. Alkyl Acylglycerol Phosphoethanolamine Transferase
   1-alkyl 2-acylglycerol + CDP-ethanolamine(1-) + H+ -> 1-alkyl 2-acylglycerol 3-phosphoethanolamine + CMP + H2O  (cytosol)
   Genes: WP_000964131.1 or WEO_RS22520

203. S-Adenosyl-L-Methionine:Ethanolamine-Phosphate N-Methyltransferase, EC 2.1.1.103
   S-Adenosyl-L-methionine + O-phosphonatoethanaminium(1-) <-> N-methylethanolaminium phosphate(1-) + S-Adenosyl-L-homocysteine + H+  (cytosol)
   Genes: WP_000139089.1

204. CTP:N-methylethanolamine-phosphate cytidylyltransferase
   N-methylethanolaminium phosphate(1-) + CTP + H+ <-> CDP-N-methylethanolamine + Diphosphate  (cytosol)
   Genes: WP_000246146.1 or WEO_RS08690

Subsystem: Glycerophospholipid metabolism